One subsystem of AGORA 1.03 Pseudomonas stutzeri DSM 4166, a genome-scale metabolic model of Pseudomonas stutzeri DSM 4166: 38 reactions and 28 genes.

1. R07384
   CMP + 2 proton + Plasmenylethanolamine <=> 1-Alkenyl-2-acylglycerol + CDP-ethanolamine(1-)  (cytosol)
   Genes: g.3863.peg.362

2. Ethanolamine ammonia-lyase, EC 4.3.1.7
   Ethanolamine => acetaldehyde + Ammonium  (cytosol)
   Genes: g.3863.peg.3143 or g.3863.peg.3320 or g.3863.peg.1420

3. Ethanolamine phosphorylase
   Ethanolamine + hydrogenphosphate => (2-Aminoethyl)phosphonate + Hydrogen peroxide  (cytosol)
   Genes: g.3863.peg.1774

4. glucosamine-1-phosphate N-acetyltransferase, EC 2.3.1.157, 2.3.1.4
   Acetyl-CoA + D-Glucosamine 1-phosphate => N-Acetyl-D-glucosamine 1-phosphate + Coenzyme A + proton  (cytosol)
   Genes: 996285.3.peg.4361

5. glutamine synthetase (uaaAgld), EC 6.3.1.2
   ATP + Ammonium + Undecaprenyl-diphospho-N-acetylmuramoyl-(N-acetylglucosamine)-L-alanyl-D-glutamyl-L-lysyl-D-alanyl-D-alanine => ADP + proton + hydrogenphosphate + Undecaprenyl-diphospho-N-acetylmuramoyl-(N-acetylglucosamine)-L-alanyl-D-glutaminyl-L-lysyl-D-alanyl-D-alanine  (cytosol)
   Genes: g.3863.peg.1930 or g.3863.peg.3569

6. Hexadecanoyl(palmitoyl)-glycerol-3-phosphate O-acyltransferase
   Glycerol 3-phosphate + fa6coa,Iso-C16:0 CoA Isohexadecanoyl-CoA <=> 1-hexadecanoyl-sn-glycerol 3-phosphate + Coenzyme A  (cytosol)
   Genes: g.3863.peg.2436 or (g.3863.peg.1169 and g.3863.peg.4021)

7. phosphoglucosamine mutase, EC 5.4.2.10
   D-Glucosamine 1-phosphate <=> D-Glucosamine 6-phosphate  (cytosol)
   Genes: 996285.3.peg.3484

8. Stearoyl-glycerol-3-phosphate O-acyltransferase
   Glycerol 3-phosphate + Stearoyl-CoA (n-C18:0CoA) => 1-octadecanoyl-sn-glycerol 3-phosphate + Coenzyme A  (cytosol)
   Genes: g.3863.peg.2436 or (g.3863.peg.1169 and g.3863.peg.4021)

9. Tetradecanoyl-CoA(myristoyl)-glycerol-3-phosphate O-acyltransferase
   Glycerol 3-phosphate + Tetradecanoyl-CoA (n-C14:0CoA) <=> 1-tetradecanoyl-sn-glycerol 3-phosphate + Coenzyme A  (cytosol)
   Genes: g.3863.peg.2436 or (g.3863.peg.1169 and g.3863.peg.4021)

10. DTDP-4-Dehydrorhamnose 3, 5-Epimerase, EC 5.1.3.13
   dTDP-4-dehydro-6-deoxy-alpha-D-glucose(2-) => dTDP-4-dehydro-6-deoxy-L-mannose(2-)  (cytosol)
   Genes: g.3863.peg.4323 or g.3863.peg.3815

11. myristoyl-lipoteichoic acid synthesis (n=24), linked, N-acetylglucosamine substituted
   Myristoyllipoteichoic acid (n=24), linked, unsubstituted + 24 UDP-N-acetyl-alpha-D-glucosamine(2-) <=> 24 proton + Myristoyllipoteichoic acid (n=24), linked, N-acetyl-D-glucosamine + 24 UDP  (cytosol)
   Genes: g.3863.peg.3346

12. palmitoyl-lipoteichoic acid synthesis (n=24), linked, N-acetylglucosamine substituted
   Palmitoyllipoteichoic acid (n=24), linked, unsubstituted + 24 UDP-N-acetyl-alpha-D-glucosamine(2-) <=> 24 proton + Palmitoyllipoteichoic acid (n=24), linked, N-acetyl-D-glucosamine + 24 UDP  (cytosol)
   Genes: g.3863.peg.3346

13. stearoyl-lipoteichoic acid synthesis (n=24), linked, N-acetylglucosamine substituted
   Stearoyllipoteichoic acid (n=24), linked, unsubstituted + 24 UDP-N-acetyl-alpha-D-glucosamine(2-) <=> 24 proton + Stearoyllipoteichoic acid (n=24), linked, N-acetyl-D-glucosamine + 24 UDP  (cytosol)
   Genes: g.3863.peg.3346

14. anteisopentadecanoyl-lipoteichoic acid synthesis (n=24), linked, N-acetylglucosamine substituted
   Anteisopentadecanoyllipoteichoic acid (n=24), linked, unsubstituted + 24 UDP-N-acetyl-alpha-D-glucosamine(2-) <=> Anteisopentadecanoyllipoteichoic acid (n=24), linked, N-acetyl-D-glucosamine + 24 proton + 24 UDP  (cytosol)
   Genes: g.3863.peg.3346

15. anteisoheptadecanoyl-lipoteichoic acid synthesis (n=24), linked, N-acetylglucosamine substituted
   Anteisoheptadecanoyllipoteichoic acid (n=24), linked, unsubstituted + 24 UDP-N-acetyl-alpha-D-glucosamine(2-) <=> Anteisoheptadecanoyllipoteichoic acid (n=24), linked, N-acetyl-D-glucosamine + 24 proton + 24 UDP  (cytosol)
   Genes: g.3863.peg.3346

16. isotetradecanoyl-lipoteichoic acid synthesis (n=24), linked, N-acetylglucosamine substituted
   Isotetradecanoyllipoteichoic acid (n=24), linked, unsubstituted + 24 UDP-N-acetyl-alpha-D-glucosamine(2-) <=> 24 proton + Isotetradecanoyllipoteichoic acid (n=24), linked, N-acetyl-D-glucosamine + 24 UDP  (cytosol)
   Genes: g.3863.peg.3346

17. isopentadecanoyl-lipoteichoic acid synthesis (n=24), linked, N-acetylglucosamine substituted
   Isopentadecanoyllipoteichoic acid (n=24), linked, unsubstituted + 24 UDP-N-acetyl-alpha-D-glucosamine(2-) <=> 24 proton + Isopentadecanoyllipoteichoic acid (n=24), linked, N-acetyl-D-glucosamine + 24 UDP  (cytosol)
   Genes: g.3863.peg.3346

18. isohexadecanoyl-lipoteichoic acid synthesis (n=24), linked, N-acetylglucosamine substituted
   Isohexadecanoyllipoteichoic acid (n=24), linked, unsubstituted + 24 UDP-N-acetyl-alpha-D-glucosamine(2-) <=> 24 proton + Isohexadecanoyllipoteichoic acid (n=24), linked, N-acetyl-D-glucosamine + 24 UDP  (cytosol)
   Genes: g.3863.peg.3346

19. isoheptadecanoyl-lipoteichoic acid synthesis (n=24), linked, N-acetylglucosamine substituted
   Isoheptadecanoyllipoteichoic acid (n=24), linked, unsubstituted + 24 UDP-N-acetyl-alpha-D-glucosamine(2-) <=> 24 proton + Isoheptadecanoyllipoteichoic acid (n=24), linked, N-acetyl-D-glucosamine + 24 UDP  (cytosol)
   Genes: g.3863.peg.3346

20. Teichoic acid D-alanine substituted export
   Peptidoglycan polymer (n-1 subunits) + Prenol-45n teichoic acid-alanine substituted <=> glycerol teichoic acid (n=45), linked, D-ala substituted + Undecaprenyl phosphate  (cytosol)
   Genes: g.3863.peg.3804 and unknown gene

21. UDP-N-acetylglucosamine:undecaprenylphosphate N-acetylglucosamine -1-phosphate transferase
   UDP-N-acetyl-alpha-D-glucosamine(2-) + Undecaprenyl phosphate => UMP + Undecaprenyl diphospho N-acetyl-glucosamine  (cytosol)
   Genes: g.3863.peg.3346

22. phospho-N-acetylmuramoyl-pentapeptide-transferase (gamma-glutamate), EC 2.7.8.13
   UDP-N-acetylmuramoyl-L-alanyl-gamma-D-glutamyl-L-lysyl-D-alanyl-D-alanine + Undecaprenyl phosphate => Undecaprenyl-diphospho-N-acetylmuramoyl-L-alanyl-gamma-D-glutamyl-L-lysyl-D-alanyl-D-alanine + UMP  (cytosol)
   Genes: g.3863.peg.362

23. UDP-N-acetylglucosamine-N-acetylmuramyl-(pentapeptide)pyrophosphoryl-undecaprenol N-acetylglucosamine transferase, EC 2.4.1.227
   Undecaprenyl-diphospho-N-acetylmuramoyl-L-alanyl-gamma-D-glutamyl-L-lysyl-D-alanyl-D-alanine + UDP-N-acetyl-alpha-D-glucosamine(2-) => proton + Undecaprenyl-diphospho-N-acetylmuramoyl-(N-acetylglucosamine)-L-alanyl-gamma-D-glutamyl-L-lysyl-D-alanyl-D-alanine + UDP  (cytosol)
   Genes: g.3863.peg.626

24. glutamine synthetase (uaaGgla), EC 6.3.1.2, 6.3.5.-
   ATP + Ammonium + Undecaprenyl-diphospho-N-acetylmuramoyl-(N-acetylglucosamine)-L-alanyl-gamma-D-glutamyl-L-lysyl-D-alanyl-D-alanine => ADP + proton + hydrogenphosphate + Undecaprenyl-diphospho-N-acetylmuramoyl-(N-acetylglucosamine)-L-alanyl-D-isoglutaminyl-L-lysyl-D-alanyl-D-alanine  (cytosol)
   Genes: g.3863.peg.3569 or g.3863.peg.1930

25. phospho-N-acetylmuramoyl-pentapeptide-transferase (meso-2,6-diaminopimelate), EC 2.7.8.13
   Undecaprenyl phosphate + UDP-N-acetylmuramoyl-L-alanyl-D-glutamyl-meso-2,6-diaminopimeloyl-D-alanyl-D-alanine => Undecaprenyl-diphospho-N-acetylmuramoyl-L-alanyl-D-glutamyl-meso-2,6-diaminopimeloyl-D-alanyl-D-alanine + UMP  (cytosol)
   Genes: g.3863.peg.362

26. UDP-N-acetylglucosamine-N-acetylmuramyl-(pentapeptide)pyrophosphoryl-undecaprenol N-acetylglucosamine transferase, EC 2.4.1.227
   UDP-N-acetyl-alpha-D-glucosamine(2-) + Undecaprenyl-diphospho-N-acetylmuramoyl-L-alanyl-D-glutamyl-meso-2,6-diaminopimeloyl-D-alanyl-D-alanine => proton + Undecaprenyl-diphospho-N-acetylmuramoyl-(N-acetylglucosamine)-L-ala-D-glu-meso-2,6-diaminopimeloyl-D-ala-D-ala + UDP  (cytosol)
   Genes: g.3863.peg.626

27. glutamine synthetase (uaagmda), EC 6.3.1.2
   ATP + Ammonium + Undecaprenyl-diphospho-N-acetylmuramoyl-(N-acetylglucosamine)-L-ala-D-glu-meso-2,6-diaminopimeloyl-D-ala-D-ala => ADP + proton + hydrogenphosphate + Undecaprenyl-diphospho-N-acetylmuramoyl-(N-acetylglucosamine)-L-alanyl-D-glutaminyl-meso-2,6-diaminopimeloyl-D-alanyl-D-alanine  (cytosol)
   Genes: g.3863.peg.1930 or g.3863.peg.3569

28. Peptidoglycan subunit synthesis
   Peptidoglycan polymer (n-1 subunits) + proton + Undecaprenyl-diphospho-N-acetylmuramoyl-(N-acetylglucosamine)-L-ala-D-glu-meso-2,6-diaminopimeloyl-D-ala-D-ala => Peptidoglycan polymer (n subunits) + carbon dioxide + Undecaprenyl diphosphate  (cytosol)
   Genes: g.3863.peg.3701 or g.3863.peg.2051

29. undecaprenyl-diphosphatase
   Water + Undecaprenyl diphosphate => proton + hydrogenphosphate + Undecaprenyl phosphate  (cytosol)
   Genes: g.3863.peg.2829 or g.3863.peg.1703

30. Teichoic acid glucose substituted export
   Peptidoglycan polymer (n-1 subunits) + Prenol-45n teichoic acid-glucose substituted <=> glycerol teichoic acid (n=45), linked, glucose substituted + Undecaprenyl phosphate  (cytosol)
   Genes: g.3863.peg.3804 and unknown gene

31. Teichoic acid unsubstituted export
   Peptidoglycan polymer (n-1 subunits) + Prenol-45n teichoic acid <=> glycerol teichoic acid (n=45), linked, unsubstituted + Undecaprenyl phosphate  (cytosol)
   Genes: g.3863.peg.3804 and unknown gene

32. UDP-N-acetylenolpyruvoylglucosamine reductase, EC 1.3.1.98
   proton + Nicotinamide adenine dinucleotide phosphate - reduced + UDP-N-acetyl-3-O-(1-carboxyvinyl)-D-glucosamine => Nicotinamide adenine dinucleotide phosphate + UDP-N-acetylmuramate  (cytosol)
   Genes: g.3863.peg.1104

33. UDP-N-acetylmuramoyl-L-alanine synthetase, EC 6.3.2.8
   L-alanine + ATP + UDP-N-acetylmuramate => ADP + proton + hydrogenphosphate + UDP-N-acetylmuramoyl-L-alanine  (cytosol)
   Genes: g.3863.peg.522

34. UDP-N-acetylmuramoyl-L-alanyl-D-glutamate synthetase, EC 6.3.2.9
   ATP + D-Glutamate + UDP-N-acetylmuramoyl-L-alanine => ADP + proton + hydrogenphosphate + UDP-N-acetylmuramoyl-L-alanyl-D-glutamate  (cytosol)
   Genes: g.3863.peg.402

35. UDP-N-acetylmuramoyl-L-alanyl-D-glutamyl-meso-2,6-diaminopimelate synthetase, EC 6.3.2.13
   meso-2,6-Diaminoheptanedioate + ATP + UDP-N-acetylmuramoyl-L-alanyl-D-glutamate => ADP + proton + hydrogenphosphate + UDP-N-acetylmuramoyl-L-alanyl-D-gamma-glutamyl-meso-2,6-diaminopimelate  (cytosol)
   Genes: g.3863.peg.954

36. UDP-N-acetylmuramoyl-L-alanyl-D-glutamyl-meso-2,6-diaminopimeloyl-D-alanyl-D-alanine synthetase, EC 6.3.2.10
   D-Alanyl-D-alanine + ATP + UDP-N-acetylmuramoyl-L-alanyl-D-gamma-glutamyl-meso-2,6-diaminopimelate => ADP + proton + hydrogenphosphate + UDP-N-acetylmuramoyl-L-alanyl-D-glutamyl-meso-2,6-diaminopimeloyl-D-alanyl-D-alanine  (cytosol)
   Genes: g.3863.peg.701

37. Undecaprenyl diphosphate synthase, EC 2.5.1, 2.5.1.31, 2.5.1.
   Farnesyl diphosphate + 8 Isopentenyl diphosphate => 8 Diphosphate + Undecaprenyl diphosphate  (cytosol)
   Genes: g.3863.peg.624

38. URFGTT, EC 2.1.1.163, 2.1.1.201
   2-Octaprenyl-6-methoxy-1,4-benzoquinone + S-Adenosyl-L-methionine => 2-Octaprenyl-3-methyl-6-methoxy-1,4-benzoquinone + S-Adenosyl-L-homocysteine + proton  (cytosol)
   Genes: g.3863.peg.3172

Subsystem: Cell wall biosynthesis